AGORA 1.03 Burkholderiales bacterium 1_1_47: Tryptophan metabolism
Organism: Burkholderiales bacterium 1_1_47
4 reactions and 2 genes.

reaction | equation | compartment | EC | gene rule | PMID
TRPS1: tryptophan synthase (indoleglycerol phosphate) | C-(3-Indolyl)-glycerol 3-phosphate + L-serine -> Glyceraldehyde 3-phosphate + H2O + L-tryptophan | cytosol | 4.2.1.20 | 469610.4.peg.1791 | -
TRPTA: tryptophan transaminase | 2-Oxoglutarate + L-tryptophan <-> L-glutamate(1-) + Indolepyruvate | cytosol | 2.6.1.27 | 469610.4.peg.344 | -
TRPS3: tryptophan synthase (indoleglycerol phosphate) | C-(3-Indolyl)-glycerol 3-phosphate -> Glyceraldehyde 3-phosphate + Indole | cytosol | 4.1.2.8, 4.2.1.20 | 469610.4.peg.1791 | -
TRPS2: tryptophan synthase (indole) | Indole + L-serine -> H2O + L-tryptophan | cytosol | 4.2.1.122, 4.2.1.20 | 469610.4.peg.1791 | -

Genes: 469610.4.peg.1791, 469610.4.peg.344